Path2Models BMID000000140468: Nicotinate and nicotinamide metabolism
Organism: Shigella sonnei (strain Ss046)
24 reactions and 35 genes.
The model assigns no subsystems; reactions are grouped by the KEGG pathway of their KEGG reaction, so a group may be only a fragment of its pathway. Arrows are two-way because the pipeline did not curate directions.

reaction | equation | compartment | EC | gene rule | PMID
MNXR3835_i: Nicotinamide amidohydrolase | H2O + nicotinamide <=> NH4(+) + nicotinate | intracellular | 3.5.1.19 | SSON_1387 or MetaCyc_GJJF_578_MONOMER or MetaCyc_GJJF_2969_MONOMER or MetaCyc_GJJF_3170_MONOMER or MetaCyc_GJJF_4363_MONOMER or MetaCyc_GJJF_1383_MONOMER | -
MNXR3856_i: Nicotinate D-ribonucleoside:orthophosphate ribosyltransferase | H(+) + nicotinate + alpha-D-ribose 1-phosphate(2-) <=> beta-D-ribosylnicotinate + phosphate | intracellular | 2.4.2.1 | SSON_4535 | -
MNXR3870_i: Nicotinate D-ribonucleotide phosphohydrolase | nicotinate beta-D-ribonucleotide + H2O <=> beta-D-ribosylnicotinate + phosphate | intracellular | 3.1.3.5 | SSON_0469 or SSON_2348 or SSON_2892 or SSON_4524 or SSON_P147 | -
MNXR55749_i: Nicotinate D-ribonucleotide:diphosphate phosphoribosyltransferase | H(+) + nicotinate + 5-phosphoribosyl diphosphate <=> diphosphate(3-) + nicotinate beta-D-ribonucleotide | intracellular | 2.4.2.11 | SSON_0934 or MetaCyc_GJJF_931_MONOMER | -
MNXR1659_i: Deamino-NAD+ nucleotidohydrolase | H2O + deamido-NAD(2-) <=> 2 H(+) + AMP + nicotinate beta-D-ribonucleotide | intracellular | 3.6.1.22, 3.6.1.9 | SSON_4169 | -
MNXR55770_i: Nicotinate-nucleotide:pyrophosphate phosphoribosyltransferase (carboxylating) | 2 H(+) + 5-phosphoribosyl diphosphate + quinolinate(2-) <=> diphosphate(3-) + CO(2) + nicotinate beta-D-ribonucleotide | intracellular | 2.4.2.19 | SSON_0117 or MetaCyc_GJJF_116_MONOMER | -
MNXR3836_i: ATP:nicotinamide-nucleotide adenylyltransferase | H(+) + nicotinate beta-D-ribonucleotide + ATP <=> diphosphate(3-) + deamido-NAD(2-) | intracellular | 2.7.7.1, 2.7.7.18 | SSON_0593 or MetaCyc_GJJF_592_MONOMER | -
MNXR3769_i: deamido-NAD+:ammonia ligase (AMP-forming) | H(+) + diphosphate(3-) + AMP + NAD(+) <=> NH4(+) + ATP + deamido-NAD(2-) | intracellular | 6.3.1.5, 6.3.5.1 | SSON_1418 or MetaCyc_GJJF_1414_MONOMER | -
MNXR33034_i: Deamido-NAD+:L-glutamine amido-ligase (AMP-forming) | H2O + ATP + deamido-NAD(2-) + L-glutamine zwitterion <=> H(+) + diphosphate(3-) + AMP + NAD(+) + L-glutamate | intracellular | 6.3.1.5, 6.3.5.1 | SSON_1418 | -
MNXR3745_i: NAD+ phosphohydrolase | H2O + NAD(+) <=> 2 H(+) + AMP + beta-nicotinamide D-ribonucleotide | intracellular | 3.6.1.22, 3.6.1.9, 6.5.1.2 | SSON_4169 or MetaCyc_GJJF_4164_MONOMER | -
MNXR3827_i: ATP:nicotinamide-nucleotide adenylyltransferase | H(+) + ATP + beta-nicotinamide D-ribonucleotide <=> diphosphate(3-) + NAD(+) | intracellular | 2.7.7.1, 2.7.7.18 | SSON_0593 or MetaCyc_GJJF_4535_MONOMER | -
MNXR3759_i: ATP:NAD+ 2'-phosphotransferase | H(+) + NADP(+) + ADP <=> ATP + NAD(+) | intracellular | 2.7.1.23 | SSON_2771 or SSON_1557 or SSON_1558 or SSON_4135 or MetaCyc_GJJF_2766_MONOMER | -
MNXR3771_i: NADPH:NAD+ oxidoreductase | NADPH + NAD(+) <=> NADH(2-) + NADP(+) | intracellular | 1.6.1.1, 1.6.1.2 | SSON_4135 or SSON_1557 or SSON_1558 or SSON_2771 or MetaCyc_GJJF_4130_MONOMER or MetaCyc_GJJF_1553_MONOMER or MetaCyc_GJJF_1554_MONOMER | -
MNXR61159_i: 6-hydroxy-3-succinoylpyridine hydrolase | 2 H(+) + 2 NADH(2-) + dioxygen + 4-(6-hydroxypyridin-3-yl)-4-oxobutanoate <=> 4-oxobutanoate + H2O + 2 NAD(+) + pyridine-2,5-diol | intracellular | 1.14.13.163, 3.7.1.- | - | -
MNXR4551_i: 2,5-dihydroxypyridine:oxygen 5,6-oxidoreductase | H(+) + N-formylmaleamate <=> dioxygen + pyridine-2,5-diol | intracellular | 1.13.11.9 | - | -
MNXR55085_i: L-aspartate:oxygen oxidoreductase | H(+) + hydrogen peroxide + Iminoaspartate <=> dioxygen + L-aspartate(1-) | intracellular | 1.4.3.16 | MetaCyc_GJJF_4335_MONOMER | -
MNXR3767_i: NADP+ 2'-phosphohydrolase | H2O + NADP(+) <=> NAD(+) + phosphate | intracellular | 3.1.3.- | - | -
MNXR15016_i: Nicotinamide ribonucleotide phosphohydrolase | H2O + beta-nicotinamide D-ribonucleotide <=> beta-nicotinamide D-riboside + phosphate | intracellular | 3.1.3.5 | SSON_0469 or SSON_2348 or SSON_2892 or SSON_4524 or SSON_P147 or MetaCyc_GJJF_4696_MONOMER or MetaCyc_GJJF_468_MONOMER or MetaCyc_GJJF_4519_MONOMER | -
MNXR4360_i: N-Ribosylnicotinamide:orthophosphate ribosyltransferase | H(+) + nicotinamide + alpha-D-ribose 1-phosphate(2-) <=> beta-nicotinamide D-riboside + phosphate | intracellular | 2.4.2.1 | SSON_4535 | -
MNXR4644_i: ATP:N-ribosylnicotinamide 5'-phosphotransferase | H(+) + beta-nicotinamide D-ribonucleotide + ADP <=> beta-nicotinamide D-riboside + ATP | intracellular | 2.7.1.22 | MetaCyc_GJJF_4535_MONOMER | -
MNXR3386_i: maleamate amidohydrolase | H2O + maleamate <=> maleate(2-) + NH4(+) | intracellular | 3.5.1.107 | - | -
MNXR3385_i: Maleate cis-trans-isomerase | fumarate(2-) <=> maleate(2-) | intracellular | 5.2.1.1 | - | -
MNXR55871_i: glycerone phosphate:iminosuccinate alkyltransferase (cyclizing) | Iminoaspartate + glycerone phosphate <=> 2 H2O + quinolinate(2-) + phosphate | intracellular | 2.5.1.72 | - | -
MNXR3811_i: N-formylmaleamic acid amidohydrolase | H2O + N-formylmaleamate <=> H(+) + formate + maleamate | intracellular | 3.5.1.106 | - | -